Model Exported from COBRA Toolbox (emilpaulitz/PCM): photorespiration
Organism: an organism or community that the file does not name
7 reactions and 11 genes.

- NAD+ + Malate <-> NADH + Oxaloacetate + H+, proton in the chloroplast. (S)-malate:NAD+ oxidoreductase (EC 1.1.1.37), encoded by ATSah_0_3G43000.
- H2O, water + Glycine + 5,10-Methylenetetrahydrofolate <-> Serine + 5,6,7,8-Tetrahydrofolate in the chloroplast. 5,10-Methylenetetrahydrofolate:glycine hydroxymethyltransferase (EC 2.1.2.1), encoded by ATSah_0_4G40830.
- Glycerate [chloroplast] <-> D-glycerate [cytosol] + photorespiration exchange constraint [chloroplast]. glycerate transporter, no gene assigned.
- Glycolate [chloroplast] <-> Glycolate [cytosol] + photorespiration exchange constraint [chloroplast]. glycolate transporter, no gene assigned.
- Adenosine 5-triphosphate + Glycerate -> Adenosine 5-diphosphate + H+, proton + 3-Phosphoglycerate in the chloroplast. GCEA kinase (EC 2.7.1.31), encoded by ATSah_0_1G72200.
- O2, oxygen + Ribulose 1,5-bisphosphate + 3 rubisco carboxylation/oxygenation constraint -> 2 H+, proton + 3-Phosphoglycerate + 2-Phosphoglycolate in the chloroplast. RuBisCO (EC 4.1.1.39), encoded by (ATSah_0_CG10300 and ATSah_0_1G59540) or (ATSah_0_CG10740 and ATSah_0_1G59540) or (ATSah_0_CG10820 and ATSah_0_1G59540) or (ATSah_0_CG10840 and ATSah_0_1G59540) or (ATSah_0_CG10300 and ATSah_0_5G37600) or (ATSah_0_CG10300 and ATSah_0_5G37610) or (ATSah_0_CG10740 and ATSah_0_5G37600) or (ATSah_0_CG10740 and ATSah_0_5G37610) or (ATSah_0_CG10820 and ATSah_0_5G37600) or (ATSah_0_CG10820 and ATSah_0_5G37610) or (ATSah_0_CG10840 and ATSah_0_5G37600) or (ATSah_0_CG10840 and ATSah_0_5G37610).
- H2O, water + 2-Phosphoglycolate -> Orthophosphate + Glycolate in the chloroplast. 2-phosphoglycolate phosphohydrolase (EC 3.1.3.18), encoded by ATSah_0_5G36340.

Genes: ATSah_0_3G43000, ATSah_0_4G40830, ATSah_0_5G36340, ATSah_0_1G72200, ATSah_0_CG10300, ATSah_0_1G59540, ATSah_0_CG10740, ATSah_0_CG10820, ATSah_0_CG10840, ATSah_0_5G37600, ATSah_0_5G37610